Generic genome-scale metabolic model of Homo sapiens (saracardoso/Metabolic_Models): Fatty acid biosynthesis (odd-chain)
Organism: Homo sapiens
29 reactions and 1 gene.

1. HMR_2227, EC 2.3.1.85
   [ACP] + propanoyl-CoA → CoA + propanoyl-[ACP]  (cytosol)
   Genes: FASN

2. HMR_2228, EC 2.3.1.85
   H+ + malonyl-[ACP] + propanoyl-[ACP] → [ACP] + 3-oxopentanoyl-[ACP] + CO2  (cytosol)
   Genes: FASN

3. HMR_2229, EC 2.3.1.85
   3-oxopentanoyl-[ACP] + H+ + NADPH → 3-hydroxypentanoyl-[ACP] + NADP+  (cytosol)
   Genes: FASN

4. HMR_2230, EC 2.3.1.85
   3-hydroxypentanoyl-[ACP] → (2E)-pentenoyl-[ACP] + H2O  (cytosol)
   Genes: FASN

5. HMR_2231, EC 2.3.1.85
   (2E)-pentenoyl-[ACP] + H+ + NADPH → NADP+ + pentanoyl-[ACP]  (cytosol)
   Genes: FASN

6. HMR_2232, EC 2.3.1.85
   H+ + malonyl-[ACP] + pentanoyl-[ACP] → [ACP] + 3-oxoheptanoyl-[ACP] + CO2  (cytosol)
   Genes: FASN

7. HMR_2233, EC 2.3.1.85
   3-oxoheptanoyl-[ACP] + H+ + NADPH → 3-hydroxyheptanoyl-[ACP] + NADP+  (cytosol)
   Genes: FASN

8. HMR_2234, EC 2.3.1.85
   3-hydroxyheptanoyl-[ACP] → (2E)-heptenoyl-[ACP] + H2O  (cytosol)
   Genes: FASN

9. HMR_2235, EC 2.3.1.85
   (2E)-heptenoyl-[ACP] + H+ + NADPH → heptanoyl-[ACP] + NADP+  (cytosol)
   Genes: FASN

10. HMR_2236, EC 2.3.1.85
   H+ + heptanoyl-[ACP] + malonyl-[ACP] → [ACP] + 3-oxononanoyl-[ACP] + CO2  (cytosol)
   Genes: FASN

11. HMR_2237, EC 2.3.1.85
   3-oxononanoyl-[ACP] + H+ + NADPH → 3-hydroxynonanoyl-[ACP] + NADP+  (cytosol)
   Genes: FASN

12. HMR_2238, EC 2.3.1.85
   3-hydroxynonanoyl-[ACP] → (2E)-nonenoyl-[ACP] + H2O  (cytosol)
   Genes: FASN

13. HMR_2239, EC 2.3.1.85
   (2E)-nonenoyl-[ACP] + H+ + NADPH → NADP+ + nonanoyl-[ACP]  (cytosol)
   Genes: FASN

14. HMR_2240, EC 2.3.1.85
   H+ + malonyl-[ACP] + nonanoyl-[ACP] → [ACP] + 3-oxoundecanoyl-[ACP] + CO2  (cytosol)
   Genes: FASN

15. HMR_2241, EC 2.3.1.85
   3-oxoundecanoyl-[ACP] + H+ + NADPH → 3-hydroxyundecanoyl-[ACP] + NADP+  (cytosol)
   Genes: FASN

16. HMR_2242, EC 2.3.1.85
   3-hydroxyundecanoyl-[ACP] → (2E)-undecenoyl-[ACP] + H2O  (cytosol)
   Genes: FASN

17. HMR_2243, EC 2.3.1.85
   (2E)-undecenoyl-[ACP] + H+ + NADPH → NADP+ + undecanoyl-[ACP]  (cytosol)
   Genes: FASN

18. HMR_2244, EC 2.3.1.85
   H+ + malonyl-[ACP] + undecanoyl-[ACP] → [ACP] + 3-oxotridecanoyl-[ACP] + CO2  (cytosol)
   Genes: FASN

19. HMR_2245, EC 2.3.1.85
   3-oxotridecanoyl-[ACP] + H+ + NADPH → 3-hydroxytridecanoyl-[ACP] + NADP+  (cytosol)
   Genes: FASN

20. HMR_2246, EC 2.3.1.85
   3-hydroxytridecanoyl-[ACP] → (2E)-tridecenoyl-[ACP] + H2O  (cytosol)
   Genes: FASN

21. HMR_2247, EC 2.3.1.85
   (2E)-tridecenoyl-[ACP] + H+ + NADPH → NADP+ + tridecanoyl-[ACP]  (cytosol)
   Genes: FASN

22. HMR_2249, EC 2.3.1.85
   H+ + malonyl-[ACP] + tridecanoyl-[ACP] → [ACP] + 3-oxopentadecanoyl-[ACP] + CO2  (cytosol)
   Genes: FASN

23. HMR_2250, EC 2.3.1.85
   3-oxopentadecanoyl-[ACP] + H+ + NADPH → 3-hydroxypentadecanoyl-[ACP] + NADP+  (cytosol)
   Genes: FASN

24. HMR_2251, EC 2.3.1.85
   3-hydroxypentadecanoyl-[ACP] → (2E)-pentadecenoyl-[ACP] + H2O  (cytosol)
   Genes: FASN

25. HMR_2252, EC 2.3.1.85
   (2E)-pentadecenoyl-[ACP] + H+ + NADPH → NADP+ + pentadecanoyl-[ACP]  (cytosol)
   Genes: FASN

26. HMR_2254, EC 2.3.1.85
   H+ + malonyl-[ACP] + pentadecanoyl-[ACP] → [ACP] + 3-oxoheptadecanoyl-[ACP] + CO2  (cytosol)
   Genes: FASN

27. HMR_2255, EC 2.3.1.85
   3-oxoheptadecanoyl-[ACP] + H+ + NADPH → 3-hydroxyheptadecanoyl-[ACP] + NADP+  (cytosol)
   Genes: FASN

28. HMR_2256, EC 2.3.1.85
   3-hydroxyheptadecanoyl-[ACP] → (2E)-heptadecenoyl-[ACP] + H2O  (cytosol)
   Genes: FASN

29. HMR_2257, EC 2.3.1.85
   (2E)-heptadecenoyl-[ACP] + H+ + NADPH → heptadecanoyl-[ACP] + NADP+  (cytosol)
   Genes: FASN